guanosine deoxyribonucleotides de novo biosynthesis II in an organism or community that the file does not name
Subsystem of 180_genome (pavan-kumar-s/community_modelling), a genome-scale metabolic model of an organism or community that the file does not name. It holds 21 reactions and 1 gene.

reaction | equation | compartment | EC | gene rule | PMID
ATP:2'-deoxy-5-hydroxymethylcytidine-5'-diphosphate phosphotransferase | ATP + 2'-Deoxy-5-hydroxymethylcytidine-5'-diphosphate ⇌ ADP + 2'-Deoxy-5-hydroxymethylcytidine-5'-triphosphate | cytosol | 2.7.4.6 | - | -
ATP:UDP phosphotransferase | ATP + UDP ⇌ ADP + UTP | cytosol | 2.7.4.6 | - | -
Anaerobic Uridine desoxribonucleotide-triphosphate reductase | H+ + Formate + UTP → H2O + CO2 + dUTP | cytosol | 1.1.98.6 | NODE_1_1093197_1090906 | -
ATP:dUDP phosphotransferase | ATP + dUDP ⇌ ADP + dUTP | cytosol | 2.7.4.6 | - | -
ATP:GDP phosphotransferase | ATP + GDP ⇌ ADP + GTP | cytosol | 2.7.4.6 | - | -
ATP:nucleoside-diphosphate phosphotransferase | ATP + NDP ⇌ ADP + NTP | cytosol | 2.7.4.6 | - | -
ATP:CDP phosphotransferase | ATP + CDP ⇌ ADP + CTP | cytosol | 2.7.4.6 | - | -
Anaerobic Cytosine desoxribonucleotide-triphosphate reductase | H+ + Formate + CTP → H2O + CO2 + dCTP | cytosol | 1.1.98.6 | NODE_1_1093197_1090906 | -
ATP:dCDP phosphotransferase | ATP + dCDP ⇌ ADP + dCTP | cytosol | 2.7.4.6 | - | -
ATP:IDP phosphotransferase | ATP + IDP ⇌ ADP + ITP | cytosol | 2.7.4.6 | - | -
ATP:dTDP phosphotransferase | ATP + dTDP ⇌ ADP + TTP | cytosol | 2.7.4.6 | - | -
ATP:dIDP phosphotransferase | ATP + dIDP ⇌ ADP + dITP | cytosol | 2.7.4.6 | - | -
Anaerobic Adenosine desoxribonucleotide-triphosphate reductase | H+ + ATP + Formate → H2O + CO2 + dATP | cytosol | 1.1.98.6 | NODE_1_1093197_1090906 | -
ATP:dADP phosphotransferase | ATP + dADP ⇌ ADP + dATP | cytosol | 2.7.4.6 | - | -
Anaerobic Guanine desoxribonucleotide-triphosphate reductase | H+ + Formate + GTP → H2O + CO2 + dGTP | cytosol | 1.1.98.6 | NODE_1_1093197_1090906 | -
ATP:dGDP phosphotransferase | ATP + dGDP ⇌ ADP + dGTP | cytosol | 2.7.4.6 | - | -
2'-Deoxyadenosine 5'-diphosphate:oxidized-thioredoxin 2'-oxidoreductase | ADP + trdrd → H2O + dADP + trdox | cytosol | 1.17.4.1 | - | -
2'-Deoxyribonucleoside diphosphate:oxidized-thioredoxin 2'-oxidoreductase | H2O + trdox + 2'-Deoxyribonucleoside diphosphate ⇌ trdrd + Ribonucleoside diphosphate | cytosol | 1.17.4.1 | - | -
2'-Deoxyguanosine 5'-diphosphate:oxidized-thioredoxin 2'-oxidoreductase | GDP + trdrd → H2O + dGDP + trdox | cytosol | 1.17.4.1 | - | -
2'-Deoxyuridine 5'-diphosphate:oxidized-thioredoxin 2'-oxidoreductase | UDP + trdrd → H2O + dUDP + trdox | cytosol | 1.17.4.1 | - | -
2'-Deoxycytidine diphosphate:oxidized-thioredoxin 2'-oxidoreductase | CDP + trdrd → H2O + dCDP + trdox | cytosol | 1.17.4.1 | - | -